A KEGG organism pathway
Organism: Notechis scutatus (mainland tiger snake) (Eukaryotes > Animals > Reptiles > Squamata)
Projected from a reference pathway through KEGG orthologs, so not all of it need apply to this organism.

[Reaction sequence 1 (genes listed for only part of it)]
1. UDP-N-acetyl-alpha-D-glucosamine => N-Acetyl-D-mannosamine. UDP-N-acetyl-alpha-D-glucosamine + H2O <=> N-Acetyl-D-mannosamine + UDP (R00414, EC 3.2.1.183). Catalysed by bifunctional UDP-N-acetylglucosamine 2-epimerase / N-acetylmannosamine kinase: GNE (113415449).
2. N-Acetyl-D-mannosamine => N-Acetyl-D-mannosamine 6-phosphate. ATP + N-Acetyl-D-mannosamine <=> ADP + N-Acetyl-D-mannosamine 6-phosphate (R02705, EC 2.7.1.60). Catalysed by bifunctional UDP-N-acetylglucosamine 2-epimerase / N-acetylmannosamine kinase: GNE.
3. N-Acetyl-D-mannosamine 6-phosphate => N-Acetylneuraminate 9-phosphate. N-Acetylneuraminate 9-phosphate + Orthophosphate <=> N-Acetyl-D-mannosamine 6-phosphate + Phosphoenolpyruvate + H2O (R04435, EC 2.5.1.56, 2.5.1.57). Catalysed by sialic acid synthase: NANS (113415520).
4. N-Acetylneuraminate 9-phosphate => N-Acetylneuraminate. N-Acetylneuraminate 9-phosphate + H2O <=> N-Acetylneuraminate + Orthophosphate (R01805, EC 3.1.3.29). Catalysed by N-acylneuraminate-9-phosphatase: NANP (113420595).
5. N-Acetylneuraminate <=> CMP-N-acetylneuraminate. CTP + N-Acetylneuraminate <=> Diphosphate + CMP-N-acetylneuraminate (R01117, EC 2.7.7.43). Catalysed by N-acylneuraminate/3-deoxy-D-glycero-D-galacto-nononate cytidylyltransferase: CMAS (113419048).
6. CMP-N-acetylneuraminate <=> CMP-N-glycoloylneuraminate. Reaction R01115. No gene is listed for this step.

[Reaction sequence 2]
1. D-Fructose 6-phosphate => D-Glucosamine 6-phosphate. L-Glutamine + D-Fructose 6-phosphate <=> L-Glutamate + D-Glucosamine 6-phosphate (R00768, EC 2.6.1.16). Catalysed by glutamine---fructose-6-phosphate transaminase (isomerizing): GFPT2 (113424747), GFPT1 (113427782).
2. D-Glucosamine 6-phosphate => N-Acetyl-D-glucosamine 6-phosphate. Acetyl-CoA + D-Glucosamine 6-phosphate <=> CoA + N-Acetyl-D-glucosamine 6-phosphate (R02058, EC 2.3.1.4). Catalysed by glucosamine-phosphate N-acetyltransferase: GNPNAT1 (113414120).
3. N-Acetyl-D-glucosamine 6-phosphate <=> N-Acetyl-alpha-D-glucosamine 1-phosphate (R08193, EC 5.4.2.3). Catalysed by phosphoacetylglucosamine mutase: PGM3 (113410570).
4. N-Acetyl-alpha-D-glucosamine 1-phosphate => UDP-N-acetyl-alpha-D-glucosamine. UTP + N-Acetyl-alpha-D-glucosamine 1-phosphate <=> Diphosphate + UDP-N-acetyl-alpha-D-glucosamine (R00416, EC 2.7.7.23). Catalysed by UDP-N-acetylglucosamine/UDP-N-acetylgalactosamine diphosphorylase: UAP1L1 (113424232), UAP1 (113424966).

[Reaction sequence 3]
1. alpha-D-Glucose => alpha-D-Glucose 6-phosphate. ATP + alpha-D-Glucose <=> ADP + alpha-D-Glucose 6-phosphate (R01786, EC 2.7.1.1, 2.7.1.2). Catalysed by hexokinase: HK1 (113415418), 113415419, HK3 (113415711), 113423385; glucokinase: GCK (113414477).
2. alpha-D-Glucose 6-phosphate => D-Glucose 1-phosphate. D-Glucose 1-phosphate <=> alpha-D-Glucose 6-phosphate (R00959, EC 5.4.2.2). Catalysed by phosphoglucomutase: PGM1 (113411079); phosphoglucomutase / phosphopentomutase: PGM2 (113417099).
3. D-Glucose 1-phosphate => UDP-glucose. UTP + D-Glucose 1-phosphate <=> Diphosphate + UDP-glucose (R00289, EC 2.7.7.9). Catalysed by UTP--glucose-1-phosphate uridylyltransferase: UGP2 (113412686).

[Reaction sequence 4]
1. D-Mannose => D-Mannose 6-phosphate. ATP + D-Mannose <=> ADP + D-Mannose 6-phosphate (R01326, EC 2.7.1.1). Catalysed by hexokinase: HK1, 113415419, HK3, 113423385.
2. D-Mannose 6-phosphate <=> D-Mannose 1-phosphate (R01818, EC 5.4.2.8). Catalysed by phosphomannomutase: PMM2 (113426777), PMM1 (113430817).
3. D-Mannose 1-phosphate => GDP-mannose. GTP + D-Mannose 1-phosphate <=> Diphosphate + GDP-mannose (R00885, EC 2.7.7.13). Catalysed by mannose-1-phosphate guanylyltransferase: GMPPA (113410832), GMPPB (113415777).

[Reaction sequence 5]
1. alpha-D-Galactose => alpha-D-Galactose 1-phosphate. ATP + alpha-D-Galactose <=> ADP + alpha-D-Galactose 1-phosphate (R01092, EC 2.7.1.6). Catalysed by galactokinase: GALK1 (113412079).
2. alpha-D-Galactose 1-phosphate => UDP-alpha-D-galactose. UDP-glucose + alpha-D-Galactose 1-phosphate <=> D-Glucose 1-phosphate + UDP-alpha-D-galactose (R00955, EC 2.7.7.12). Catalysed by UDPglucose--hexose-1-phosphate uridylyltransferase: GALT (113427183).

[Reaction sequence 6]
1. GDP-mannose => GDP-4-dehydro-6-deoxy-D-mannose. GDP-mannose <=> GDP-4-dehydro-6-deoxy-D-mannose + H2O (R00888, EC 4.2.1.47). Catalysed by GDPmannose 4,6-dehydratase: GMDS (113417987).
2. GDP-4-dehydro-6-deoxy-D-mannose => GDP-L-fucose. GDP-L-fucose + NADP+ <=> GDP-4-dehydro-6-deoxy-D-mannose + NADPH + H+ (R05692, EC 1.1.1.271). Catalysed by GDP-L-fucose synthase: GFUS (113425539).

[Reaction sequence 7]
1. L-Fucose => L-Fucose 1-phosphate. ATP + L-Fucose <=> ADP + L-Fucose 1-phosphate (R03161, EC 2.7.1.52). Catalysed by fucokinase: FCSK (113422983).
2. L-Fucose 1-phosphate => GDP-L-fucose. GTP + L-Fucose 1-phosphate <=> Diphosphate + GDP-L-fucose (R01951, EC 2.7.7.30). Catalysed by fucose-1-phosphate guanylyltransferase: FPGT (113419773).

[Reaction sequence 8 (genes listed for only part of it)]
1. UDP-glucose => UDP-glucuronate. UDP-glucose + H2O + 2 NAD+ <=> UDP-glucuronate + 2 NADH + 2 H+ (R00286, EC 1.1.1.22). Catalysed by UDPglucose 6-dehydrogenase: UGDH (113417107).
2. UDP-glucuronate => UDP-D-xylose. UDP-glucuronate <=> UDP-D-xylose + CO2 (R01384, EC 4.1.1.35). Catalysed by UDP-glucuronate decarboxylase: UXS1 (113411613).
3. UDP-D-xylose <=> UDP-L-arabinose. Reaction R01473. No gene is listed for this step.

[Further reactions]
- dTDP-glucose => dTDP-4-oxo-6-deoxy-D-glucose. dTDP-glucose <=> dTDP-4-oxo-6-deoxy-D-glucose + H2O (R06513, EC 4.2.1.46). Catalysed by dTDP-glucose 4,6-dehydratase: TGDS (113412986).
- D-Fructose 6-phosphate <=> D-Mannose 6-phosphate. D-Mannose 6-phosphate <=> D-Fructose 6-phosphate (R00772, EC 5.3.1.8). Catalysed by mannose-6-phosphate isomerase: MPI (113427296).
- N-Acetyl-alpha-D-galactosamine 1-phosphate => UDP-N-acetyl-D-galactosamine. UTP + N-Acetyl-alpha-D-galactosamine 1-phosphate <=> Diphosphate + UDP-N-acetyl-D-galactosamine (R10183, EC 2.7.7.83). Catalysed by UDP-N-acetylglucosamine/UDP-N-acetylgalactosamine diphosphorylase: UAP1L1, UAP1.
- D-Mannose 6-phosphate => 3-Deoxy-D-glycero-D-galacto-non-2-ulopyranosonate 9-phosphate. Phosphoenolpyruvate + D-Mannose 6-phosphate + H2O <=> 3-Deoxy-D-glycero-D-galacto-non-2-ulopyranosonate 9-phosphate + Orthophosphate (R11439, EC 2.5.1.132). Catalysed by sialic acid synthase: NANS.
- 3-Deoxy-D-glycero-D-galacto-non-2-ulopyranosonate => CMP-3-deoxy-D-glycero-D-galacto-non-2-ulopyranosonate. CTP + 3-Deoxy-D-glycero-D-galacto-non-2-ulopyranosonate <=> Diphosphate + CMP-3-deoxy-D-glycero-D-galacto-non-2-ulopyranosonate (R11441, EC 2.7.7.92). Catalysed by N-acylneuraminate/3-deoxy-D-glycero-D-galacto-nononate cytidylyltransferase: CMAS.
- myo-Inositol => D-Glucuronate. myo-Inositol + Oxygen <=> D-Glucuronate + H2O (R01184, EC 1.13.99.1). Catalysed by inositol oxygenase: 113429366, MIOX (113429370).
- N-Acetyl-D-glucosamine => N-Acetyl-D-glucosamine 6-phosphate. ATP + N-Acetyl-D-glucosamine <=> ADP + N-Acetyl-D-glucosamine 6-phosphate (R01201, EC 2.7.1.59). Catalysed by N-acetylglucosamine kinase: NAGK (113427436).
- UDP-glucose <=> UDP-alpha-D-galactose (R00291, EC 5.1.3.2). Catalysed by UDP-glucose 4-epimerase: GALE (113420629).
- alpha-D-Glucose 6-phosphate <=> D-Fructose 6-phosphate (R13199, EC 5.3.1.9). Catalysed by glucose-6-phosphate isomerase: GPI (113420307).
- D-Fructose => D-Fructose 6-phosphate. ATP + D-Fructose <=> ADP + D-Fructose 6-phosphate (R00760, EC 2.7.1.1). Catalysed by hexokinase: HK1, 113415419, HK3, 113423385.
- D-Glucosamine => D-Glucosamine 6-phosphate. ATP + D-Glucosamine <=> ADP + D-Glucosamine 6-phosphate (R01961, EC 2.7.1.1). Catalysed by hexokinase: HK1, 113415419, HK3, 113423385.
- N-Acetyl-D-galactosamine => N-Acetyl-alpha-D-galactosamine 1-phosphate. N-Acetyl-D-galactosamine + ATP <=> N-Acetyl-alpha-D-galactosamine 1-phosphate + ADP (R08967, EC 2.7.1.157). Catalysed by N-acetylgalactosamine kinase: GALK2 (113418290).

Name of this pathway: Biosynthesis of nucleotide sugars - Notechis scutatus (mainland tiger snake)
KEGG pathway nss01250
Class: Pathway map

[Modules complete in this genome]
- UDP-Glc biosynthesis, Glc => UDP-Glc (M00549)
- UDP-Gal biosynthesis, Gal => UDP-Gal (M00554)
- UDP-GlcNAc biosynthesis, eukaryotes, Fru-6P => UDP-GlcNAc (M00892)
- CMP-Neu5Ac/Neu5Gc biosynthesis, animals, UDP-GlcNAc => CMP-Neu5Ac => CMP-Neu5Gc (M00955)
- GDP-L-Fuc biosynthesis, GDP-Man => GDP-L-Fuc (M01016)
- UDP-GlcNAc biosynthesis, GlcNAc => UDP-GlcNAc (M01003)
- GDP-Man biosynthesis, Man => GDP-Man (M01015)
- GDP-L-Fuc biosynthesis, L-Fuc => GDP-L-Fuc (M01001)
- GDP-Man biosynthesis, Fru-6P => GDP-Man (M01000)
